One subsystem of Roseibacterium-elongatum (paromita98/RECONSTRUCTION-OF-GENOME-SCALE-METABOLIC-MODEL), a genome-scale metabolic model of Roseicyclus elongatus: 3 reactions and 1 gene.

reaction | equation | compartment | EC | gene rule | PMID
UDPglucose:D-glucose-6-phosphate 1-alpha-D-glucosyltransferase | UDP-glucose + D-glucose-6-phosphate ⇌ UDP + Trehalose 6-phosphate | cytosol | 2.4.1.15 | NZ_CP004372_1_1691320_1689848 | -
UDP-glucose:D-glucose-6-phosphate 1-alpha-D-glucosyltransferase | UDP-glucose + beta-D-Glucose 6-phosphate ⇌ UDP + Trehalose 6-phosphate | cytosol | 2.4.1.15 | NZ_CP004372_1_1691320_1689848 | -
UDPglucose:D-glucose-6-phosphate 1-alpha-D-glucosyltransferase | UDP-glucose + 6-O-phosphonato-alpha-D-glucopyranose ⇌ UDP + Trehalose 6-phosphate | cytosol | 2.4.1.15 | NZ_CP004372_1_1691320_1689848 | -

Subsystem: trehalose biosynthesis I